Cyanoamino acid metabolism in Thermotoga maritima (strain ATCC 43589 / MSB8 / DSM 3109 / JCM 10099)
Subsystem of Path2Models BMID000000142591, a genome-scale metabolic model of Thermotoga maritima (strain ATCC 43589 / MSB8 / DSM 3109 / JCM 10099). It holds 4 reactions and 2 genes.
The model assigns no subsystems; reactions are grouped by the KEGG pathway of their KEGG reaction, so a group may be only a fragment of its pathway. Arrows are two-way because the pipeline did not curate directions.

- NH4(+) + L-aspartate(1-) <-> L-asparagine zwitterion + H2O in the intracellular. L-Asparagine amidohydrolase (EC 3.5.1.1, 3.5.1.38, 3.5.5.4), no gene assigned. KEGG R00485.
- (6R)-5,10-methylenetetrahydrofolate + H2O + glycine <-> L-serine + (6S)-5,6,7,8-tetrahydrofolate in the intracellular. 5,10-Methylenetetrahydrofolate:glycine hydroxymethyltransferase (EC 2.1.2.1), encoded by MetaCyc_GC6P_746_MONOMER. KEGG R00945.
- H2O + linamarin <-> beta-D-glucose + 2-hydroxy-2-methylpropanenitrile in the intracellular. RXN-5341.c (EC 3.2.1.21), encoded by MetaCyc_GC6P_25_MONOMER. KEGG R10040.
- beta-D-glucose + (2R)-2-hydroxy-2-methylbutanenitrile <-> lotaustralin + H2O in the intracellular. RXN-9674.c (EC 3.2.1.21), encoded by MetaCyc_GC6P_25_MONOMER. KEGG R10039.